prolinebiosynthesisII(fromarginine) in Zea mays
Subsystem of PlantCoreMetabolism v1.3.0 (cropsinsilico/tissue-specific-FBA-models), a genome-scale metabolic model of Zea mays. It holds 6 reactions and 12 genes.

reaction | equation | compartment | EC | gene rule | PMID
ORNITHINE_GLU_AMINOTRANSFORASE_RXN_m: ORNITHINE-GLU-AMINOTRANSFORASE-RXN:Ornithine--oxo-acid aminotransferase | 2-KETOGLUTARATE + L-ORNITHINE <-> L-Glutamate + L GLUTAMATE GAMMA SEMIALDEHYDE | mitochondrion | 2.6.1.13 | - | -
SPONTPRO_RXN_m: SPONTPRO-RXN:NIL | L GLUTAMATE GAMMA SEMIALDEHYDE <-> L-DELTA-PYRROLINE_5-CARBOXYLATE + H+ + H2O | mitochondrion | - | - | -
ORNCARBAMTRANSFER_RXN_p: ORNCARBAMTRANSFER-RXN:Ornithine carbamoyltransferase | L-ORNITHINE + CARBAMOYL-P <-> H+ + L-CITRULLINE + Pi | plastid | 2.1.3.3 | Zm00001d051563 or Zm00001d040103 or Zm00001d018091 or Zm00001d018314 or Zm00001d013476 or Zm00001d027380 or Zm00001d017769 or Zm00001d006854 or Zm00001d048433 or Zm00001d024950 | -
SPONTPRO_RXN_c: SPONTPRO-RXN:NIL | L-GLUTAMATE-GAMMA-SEMIALDEHYDE_c <-> L-DELTA1-PYRROLINE-5-CARBOXYLATE_c + H2O | cytoplasm | - | - | -
PYRROLINECARBREDUCT_RXN_NAD_c: PYRROLINECARBREDUCT-RXN:Pyrroline-5-carboxylate reductase | H+ + NADH + L-DELTA1-PYRROLINE-5-CARBOXYLATE_c -> NAD + L-Proline | cytoplasm | 1.5.1.2 | Zm00001d043756 or Zm00001d042117 | -
PYRROLINECARBREDUCT_RXN_NADP_c: PYRROLINECARBREDUCT-RXN:Pyrroline-5-carboxylate reductase | H+ + NADPH + L-DELTA1-PYRROLINE-5-CARBOXYLATE_c -> NADP + L-Proline | cytoplasm | 1.5.1.2 | Zm00001d043756 or Zm00001d042117 | -

Genes: Zm00001d043756, Zm00001d042117, Zm00001d051563, Zm00001d040103, Zm00001d018091, Zm00001d018314, Zm00001d013476, Zm00001d027380, Zm00001d017769, Zm00001d006854, Zm00001d048433, Zm00001d024950